Streptomycin biosynthesis in Midichloria mitochondrii (strain IricVA)
Subsystem of Path2Models BMID000000141706, a genome-scale metabolic model of Midichloria mitochondrii (strain IricVA). It holds 1 reaction and 1 gene.
The model assigns no subsystems; reactions are grouped by the KEGG pathway of their KEGG reaction, so a group may be only a fragment of its pathway. Arrows are two-way because the pipeline did not curate directions.

1. 1D-myo-Inositol 3-phosphate phosphohydrolase (MNXR3546_i), EC 3.1.3.25
   H2O + 1D-myo-inositol 3-phosphate(2-) <=> myo-inositol + phosphate  (intracellular)
   Genes: midi_01023
   KEGG R01187